One subsystem of GCF_964252575.1 (pascalaldo/bigg_models_data), a genome-scale metabolic model of an organism or community that the file does not name: 7 reactions and 7 genes.
The model file names no subsystems; reactions are grouped by the subsystem or pathway that their identifiers have in BiGG, VMH, KEGG or MetaCyc, so a group may be only a fragment of its pathway.

1. D alanyl aminopeptidase, EC 3.4.13.22
   D-Alanyl-D-alanine + H2O => 2 D-Alanine  (extracellular space)
   Genes: CLOINNGCF_964252575_02675
   Rhea 20661, 20662; KEGG R07651; MetaNetX MNXR95675

2. Imidazole glycerol 3 phosphate synthase, EC 2.4.2.-, 4.1.3.-
   L-Glutamine + 5-[(5-phospho-1-deoxyribulos-1-ylamino)methylideneamino]-1-(5-phosphoribosyl)imidazole-4-carboxamide => 5-Amino-1-(5-Phospho-D-ribosyl)imidazole-4-carboxamide + D-erythro-1-(Imidazol-4-yl)glycerol 3-phosphate + L-Glutamate + H+  (cytosol)
   Genes: CLOINNGCF_964252575_07415
   Rhea 24793, 24794; KEGG R04558; MetaNetX MNXR100811

3. Imidazoleglycerol phosphate dehydratase, EC 4.2.1.19
   D-erythro-1-(Imidazol-4-yl)glycerol 3-phosphate => H2O + 3-(Imidazol-4-yl)-2-oxopropyl phosphate  (cytosol)
   Genes: CLOINNGCF_964252575_07430
   Rhea 11040, 11041; KEGG R03457; MetaNetX MNXR100813

4. Histidinol phosphate transaminase, EC 2.6.1.9
   L-Glutamate + 3-(Imidazol-4-yl)-2-oxopropyl phosphate <=> 2-Oxoglutarate + L-Histidinol phosphate  (cytosol)
   Genes: CLOINNGCF_964252575_07425
   Rhea 23744, 23745; KEGG R03243; MetaNetX MNXR95852

5. Ornithine carbamoyltransferase, EC 2.1.3.3
   Carbamoyl phosphate + L Ornithine <=> L-Citrulline + H+ + Phosphate  (cytosol)
   Genes: CLOINNGCF_964252575_20265
   Rhea 19513, 19514; KEGG R01398; MetaNetX MNXR102137

6. L methionine S oxide reductase  trdrd, EC 1.8.4.13, 1.8.4.14
   L Methionine S oxide + Reduced thioredoxin => H2O + L-Methionine + Oxidized thioredoxin  (cytosol)
   Genes: CLOINNGCF_964252575_03380 or CLOINNGCF_964252575_09780
   KEGG R02025; MetaNetX MNXR101484

7. L methionine S oxide reductase  H2O2
   Hydrogen peroxide + L-Methionine => H2O + L Methionine S oxide  (cytosol)
   Genes: CLOINNGCF_964252575_03380
   MetaNetX MNXR101479

Subsystem: Amino acids and related molecules